One subsystem of EMBL GEMs Gluconobacter oxydans 621H, a genome-scale metabolic model of Gluconobacter oxydans 621H: 3 reactions and 2 genes.
The model file names no subsystems; reactions are grouped by the subsystem or pathway that their identifiers have in BiGG, VMH, KEGG or MetaCyc, so a group may be only a fragment of its pathway.

1. FMN reductase  NADPH dependent
   FMN + H+ + NADPH → NADP+ + Flavin mononucleotide reduced  (cytosol)
   Genes: WP_011252404.1

2. NADH dehydrogenase  Menaquinone 7  no proton
   H+ + NADH + Menaquinone 7 → NAD+ + Menaquinol 7  (cytosol)
   Genes: WP_011252149.1

3. Nitrate reductase
   2 H+ [cytosol] + Nitrate [cytosol] + Menaquinol 7 [cytosol] → H2O [cytosol] + Nitrite [cytosol] + 2 H+ [extracellular space] + Menaquinone 7 [cytosol]

Genes: WP_011252404.1, WP_011252149.1

Subsystem: Membrane bioenergetics